Citrate cycle (TCA cycle) in Prevotella corporis
Subsystem of 28128.0 (lanl/friendlyNets), a genome-scale metabolic model of Prevotella corporis. It holds 5 reactions and 13 genes.
The model file names no subsystems; reactions are grouped by the subsystem or pathway that their identifiers have in BiGG, VMH, KEGG or MetaCyc, so a group may be only a fragment of its pathway.

- H2CO3 + ATP + Pyruvate => ADP + Phosphate + Oxaloacetate + H+ in the cytosol. Pyruvate:carbon-dioxide ligase (ADP-forming) (EC 6.4.1.1), encoded by WP_060940755.1.
- L-Malate + NAD <=> NADH + Oxaloacetate + H+ in the cytosol. (S)-malate:NAD+ oxidoreductase (EC 1.1.1.299, 1.1.1.37), encoded by WP_060941207.1.
- ATP + CoA + Succinate => Succinyl-CoA + ADP + Phosphate in the cytosol. Succinate:CoA ligase (ADP-forming) (EC 6.2.1.5), encoded by WP_025877877.1 and WP_060940731.1.
- L-Malate <=> H2O + Fumarate in the cytosol. (S)-malate hydro-lyase (fumarate-forming) (EC 4.2.1.2), encoded by WP_060939944.1 or WP_025877558.1 or WP_060941026.1.
- CoA + 2-Oxoglutarate + 2 Oxidizedferredoxin => CO2 + H+ + Succinyl-CoA + 2 Reducedferredoxin in the cytosol. 2-oxoglutarate:ferredoxin oxidoreductase (decarboxylating) (EC 1.2.7.3), encoded by WP_025874757.1 or WP_060940232.1 or WP_060941370.1 or WP_060940231.1 or WP_060941370.1 or WP_025876041.1 or WP_025876035.1.